Valine, leucine and isoleucine degradation - Burkholderia pseudomallei K96243
KEGG pathway bps00280
Organism: Burkholderia pseudomallei K96243 (Prokaryotes > Bacteria > Betaproteobacteria > Burkholderia)
Derived from the reference map by orthology, which does not show that the pathway is active here.
Class: Metabolism > Amino acid metabolism

## Leucine degradation, leucine => acetoacetate + acetyl-CoA (module M00036, complete in this genome)
Step 1: L-Leucine <=> 4-Methyl-2-oxopentanoate. L-Leucine + 2-Oxoglutarate <=> 4-Methyl-2-oxopentanoate + L-Glutamate (R01090, EC 2.6.1.42). Catalysed by branched-chain amino acid aminotransferase: ilvE (BPSL0793), ilvE (BPSS1810).
Step 2: 4-Methyl-2-oxopentanoate + Enzyme N6-(lipoyl)lysine => [Dihydrolipoyllysine-residue (2-methylpropanoyl)transferase] S-(3-methylbutanoyl)dihydrolipoyllysine. 4-Methyl-2-oxopentanoate + Thiamin diphosphate <=> 3-Methyl-1-hydroxybutyl-ThPP + CO2 (R07601, EC 1.2.4.4). Catalysed by 2-oxoisovalerate dehydrogenase E1 component subunit alpha: bkdA1 (BPSS2273); 2-oxoisovalerate dehydrogenase E1 component subunit beta: bkdA2 (BPSS2272). Then: 3-Methyl-1-hydroxybutyl-ThPP + Enzyme N6-(lipoyl)lysine <=> [Dihydrolipoyllysine-residue (2-methylpropanoyl)transferase] S-(3-methylbutanoyl)dihydrolipoyllysine + Thiamin diphosphate (R07602, EC 1.2.4.4). Catalysed by 2-oxoisovalerate dehydrogenase E1 component subunit alpha: bkdA1; 2-oxoisovalerate dehydrogenase E1 component subunit beta: bkdA2.
Step 3: [Dihydrolipoyllysine-residue (2-methylpropanoyl)transferase] S-(3-methylbutanoyl)dihydrolipoyllysine => 3-Methylbutanoyl-CoA + Enzyme N6-(dihydrolipoyl)lysine. 3-Methylbutanoyl-CoA + Enzyme N6-(dihydrolipoyl)lysine <=> CoA + [Dihydrolipoyllysine-residue (2-methylpropanoyl)transferase] S-(3-methylbutanoyl)dihydrolipoyllysine (R04097, EC 2.3.1.168). Catalysed by 2-oxoisovalerate dehydrogenase E2 component (dihydrolipoyl transacylase): bkdB (BPSS2271).
Step 4: Enzyme N6-(dihydrolipoyl)lysine => Enzyme N6-(lipoyl)lysine. Enzyme N6-(dihydrolipoyl)lysine + NAD+ <=> Enzyme N6-(lipoyl)lysine + NADH + H+ (R07618, EC 1.8.1.4). Catalysed by dihydrolipoyl dehydrogenase: odhL (BPSL1907), lpdV (BPSS2270), BPSL2299.
Step 5: From the product of step 3: 3-Methylbutanoyl-CoA => 3-Methylcrotonyl-CoA. 3-Methylbutanoyl-CoA + FAD <=> 3-Methylcrotonyl-CoA + FADH2 (R04095, EC 1.3.8.4, 1.3.8.7). Catalysed by acyl-CoA dehydrogenase: BPSS2029, BPSL1234, BPSL0483, BPSL0614, BPSS1857; isovaleryl-CoA dehydrogenase: BPSS1448.
Step 6: 3-Methylcrotonyl-CoA => 3-Methylglutaconyl-CoA. ATP + 3-Methylcrotonyl-CoA + HCO3- <=> ADP + Orthophosphate + 3-Methylglutaconyl-CoA (R04138, EC 6.4.1.4). Catalysed by 3-methylcrotonyl-CoA carboxylase alpha subunit: BPSS1445; 3-methylcrotonyl-CoA carboxylase beta subunit: BPSS1447.
Step 7: 3-Methylglutaconyl-CoA <=> (S)-3-Hydroxy-3-methylglutaryl-CoA. (S)-3-Hydroxy-3-methylglutaryl-CoA <=> 3-Methylglutaconyl-CoA + H2O (R02085, EC 4.2.1.18). Catalysed by methylglutaconyl-CoA hydratase: BPSS1446.
Step 8: (S)-3-Hydroxy-3-methylglutaryl-CoA => Acetoacetate. (S)-3-Hydroxy-3-methylglutaryl-CoA <=> Acetyl-CoA + Acetoacetate (R01360, EC 4.1.3.4). Catalysed by hydroxymethylglutaryl-CoA lyase: BPSL0333.

## Further reactions
3-Methyl-2-oxobutanoic acid + Thiamin diphosphate => 2-Methyl-1-hydroxypropyl-ThPP. 3-Methyl-2-oxobutanoic acid + Thiamin diphosphate <=> 2-Methyl-1-hydroxypropyl-ThPP + CO2 (R07599, EC 1.2.4.4). Catalysed by 2-oxoisovalerate dehydrogenase E1 component subunit alpha: bkdA1; 2-oxoisovalerate dehydrogenase E1 component subunit beta: bkdA2.
2-Methyl-1-hydroxypropyl-ThPP + Enzyme N6-(lipoyl)lysine <=> [Dihydrolipoyllysine-residue (2-methylpropanoyl)transferase] S-(2-methylpropanoyl)dihydrolipoyllysine + Thiamin diphosphate (R07600, EC 1.2.4.4). Catalysed by 2-oxoisovalerate dehydrogenase E1 component subunit alpha: bkdA1; 2-oxoisovalerate dehydrogenase E1 component subunit beta: bkdA2.
(S)-3-Methyl-2-oxopentanoic acid + Thiamin diphosphate => 2-Methyl-1-hydroxybutyl-ThPP. (S)-3-Methyl-2-oxopentanoic acid + Thiamin diphosphate <=> 2-Methyl-1-hydroxybutyl-ThPP + CO2 (R07603, EC 1.2.4.4). Catalysed by 2-oxoisovalerate dehydrogenase E1 component subunit alpha: bkdA1; 2-oxoisovalerate dehydrogenase E1 component subunit beta: bkdA2.
Enzyme N6-(lipoyl)lysine + 2-Methyl-1-hydroxybutyl-ThPP => [Dihydrolipoyllysine-residue (2-methylpropanoyl)transferase] S-(2-methylbutanoyl)dihydrolipoyllysine + Thiamin diphosphate. 2-Methyl-1-hydroxybutyl-ThPP + Enzyme N6-(lipoyl)lysine <=> [Dihydrolipoyllysine-residue (2-methylpropanoyl)transferase] S-(2-methylbutanoyl)dihydrolipoyllysine + Thiamin diphosphate (R07604, EC 1.2.4.4). Catalysed by 2-oxoisovalerate dehydrogenase E1 component subunit alpha: bkdA1; 2-oxoisovalerate dehydrogenase E1 component subunit beta: bkdA2.
[Dihydrolipoyllysine-residue (2-methylpropanoyl)transferase] S-(2-methylbutanoyl)dihydrolipoyllysine => (S)-2-Methylbutanoyl-CoA + Enzyme N6-(dihydrolipoyl)lysine. (S)-2-Methylbutanoyl-CoA + Enzyme N6-(dihydrolipoyl)lysine <=> CoA + [Dihydrolipoyllysine-residue (2-methylpropanoyl)transferase] S-(2-methylbutanoyl)dihydrolipoyllysine (R03174, EC 2.3.1.168). Catalysed by 2-oxoisovalerate dehydrogenase E2 component (dihydrolipoyl transacylase): bkdB.
(S)-2-Methylbutanoyl-CoA => 2-Methylbut-2-enoyl-CoA. (S)-2-Methylbutanoyl-CoA + Acceptor <=> 2-Methylbut-2-enoyl-CoA + Reduced acceptor (R03172, EC 1.3.8.7). Catalysed by acyl-CoA dehydrogenase: BPSS2029, BPSL1234, BPSL0483, BPSL0614, BPSS1857.
2-Methylbut-2-enoyl-CoA => (2S,3S)-3-Hydroxy-2-methylbutanoyl-CoA. (2S,3S)-3-Hydroxy-2-methylbutanoyl-CoA <=> 2-Methylbut-2-enoyl-CoA + H2O (R04204, EC 4.2.1.17). Catalysed by enoyl-CoA hydratase: paaF (BPSL3040); 3-hydroxyacyl-CoA dehydrogenase / enoyl-CoA hydratase / 3-hydroxybutyryl-CoA epimerase: BPSL0063.
(2S,3S)-3-Hydroxy-2-methylbutanoyl-CoA <=> 2-Methylacetoacetyl-CoA. (2S,3S)-3-Hydroxy-2-methylbutanoyl-CoA + NAD+ <=> 2-Methylacetoacetyl-CoA + NADH + H+ (R04203, EC 1.1.1.35). Catalysed by 3-hydroxyacyl-CoA dehydrogenase / enoyl-CoA hydratase / 3-hydroxybutyryl-CoA epimerase: BPSL0063.
2-Methylacetoacetyl-CoA => Propanoyl-CoA + Acetyl-CoA. Propanoyl-CoA + Acetyl-CoA <=> CoA + 2-Methylacetoacetyl-CoA (R00927, EC 2.3.1.16). Catalysed by acetyl-CoA acyltransferase: BPSL0650, BPSL1426.
Acetyl-CoA <=> Acetoacetyl-CoA. 2 Acetyl-CoA <=> CoA + Acetoacetyl-CoA (R00238, EC 2.3.1.16, 2.3.1.9). Catalysed by acetyl-CoA C-acetyltransferase: phbA (BPSL1535), BPSL1540, BPSL1426, BPSL0371, BPSL0062; acetyl-CoA acyltransferase: BPSL0650, BPSL1426.
[Dihydrolipoyllysine-residue (2-methylpropanoyl)transferase] S-(2-methylpropanoyl)dihydrolipoyllysine => 2-Methylpropanoyl-CoA + Enzyme N6-(dihydrolipoyl)lysine. 2-Methylpropanoyl-CoA + Enzyme N6-(dihydrolipoyl)lysine <=> CoA + [Dihydrolipoyllysine-residue (2-methylpropanoyl)transferase] S-(2-methylpropanoyl)dihydrolipoyllysine (R02662, EC 2.3.1.168). Catalysed by 2-oxoisovalerate dehydrogenase E2 component (dihydrolipoyl transacylase): bkdB.
2-Methylpropanoyl-CoA => 2-Methylprop-2-enoyl-CoA. 2-Methylpropanoyl-CoA + Acceptor <=> 2-Methylprop-2-enoyl-CoA + Reduced acceptor (R02661, EC 1.3.8.7). Catalysed by acyl-CoA dehydrogenase: BPSS2029, BPSL1234, BPSL0483, BPSL0614, BPSS1857.
2-Methylprop-2-enoyl-CoA => (S)-3-Hydroxyisobutyryl-CoA. 2-Methylprop-2-enoyl-CoA + H2O <=> (S)-3-Hydroxyisobutyryl-CoA (R04224, EC 4.2.1.17). Catalysed by enoyl-CoA hydratase: paaF; 3-hydroxyacyl-CoA dehydrogenase / enoyl-CoA hydratase / 3-hydroxybutyryl-CoA epimerase: BPSL0063.
(S)-3-Hydroxyisobutyrate <=> (S)-Methylmalonate semialdehyde. (S)-3-Hydroxyisobutyrate + NAD+ <=> (S)-Methylmalonate semialdehyde + NADH + H+ (R05066, EC 1.1.1.31). Catalysed by 3-hydroxyisobutyrate dehydrogenase: mmsB (BPSS0620), BPSS2264.
(S)-Methylmalonate semialdehyde => Methylmalonate. (S)-Methylmalonate semialdehyde + NAD+ + H2O <=> Methylmalonate + NADH + H+ (R03869, EC 1.2.1.3). Catalysed by aldehyde dehydrogenase (NAD+): BPSL1550, BPSL1020.
3-Methylcrotonyl-CoA <=> 3-Hydroxyisovaleryl-CoA. 3-Hydroxyisovaleryl-CoA <=> 3-Methylcrotonyl-CoA + H2O (R04137, EC 4.2.1.17). Catalysed by enoyl-CoA hydratase: paaF; 3-hydroxyacyl-CoA dehydrogenase / enoyl-CoA hydratase / 3-hydroxybutyryl-CoA epimerase: BPSL0063.
Acetoacetate <=> Acetoacetyl-CoA. Succinyl-CoA + Acetoacetate <=> Succinate + Acetoacetyl-CoA (R00410, EC 2.8.3.5). Catalysed by 3-oxoacid CoA-transferase subunit A: scoA (BPSL1955); 3-oxoacid CoA-transferase subunit B: scoB (BPSL1954).
L-Valine <=> 3-Methyl-2-oxobutanoic acid. L-Valine + 2-Oxoglutarate <=> 3-Methyl-2-oxobutanoic acid + L-Glutamate (R01214, EC 2.6.1.42). Catalysed by branched-chain amino acid aminotransferase: ilvE.
2-Methyl-3-oxopropanoate => Propanoyl-CoA. 2-Methyl-3-oxopropanoate + CoA + NAD+ <=> Propanoyl-CoA + CO2 + NADH + H+ (R00922, EC 1.2.1.27). Catalysed by malonate-semialdehyde dehydrogenase (acetylating) / methylmalonate-semialdehyde dehydrogenase: mmsA (BPSS0619), msdA (BPSL3420), BPSS0743.
L-Isoleucine <=> (S)-3-Methyl-2-oxopentanoic acid. L-Isoleucine + 2-Oxoglutarate <=> (S)-3-Methyl-2-oxopentanoic acid + L-Glutamate (R02199, EC 2.6.1.42). Catalysed by branched-chain amino acid aminotransferase: ilvE.
L-3-Aminoisobutanoate <=> (S)-Methylmalonate semialdehyde. L-Alanine + (S)-Methylmalonate semialdehyde <=> Pyruvate + L-3-Aminoisobutanoate (R04187, EC 2.6.1.18). Catalysed by beta-alanine--pyruvate transaminase: BPSS0742, BPSL2650.

## Modules complete in this genome
Leucine degradation, leucine => acetoacetate + acetyl-CoA (M00036)
